Path2Models BMID000000140286: Purine metabolism
Organism: Treponema brennaborense (strain DSM 12168 / CIP 105900 / DD5/3)
84 reactions and 94 genes.
The model assigns no subsystems; reactions are grouped by the KEGG pathway of their KEGG reaction, so a group may be only a fragment of its pathway. Arrows are two-way because the pipeline did not curate directions.

reaction | equation | compartment | EC | gene rule | PMID
MNXR4545_i: ATP:pyruvate 2-O-phosphotransferase | pyruvate + ATP <-> H(+) + ADP + phosphoenolpyruvate | intracellular | 2.7.1.40 | Trebr_1118 or Trebr_1077 or MetaCyc_GHVD_1141_MONOMER | -
MNXR59149_i: GTP:pyruvate 2-O-phosphotransferase | H(+) + pyruvate + GTP <-> H(+) + GDP(2-) + phosphoenolpyruvate | intracellular | 2.7.1.40 | Trebr_1118 or Trebr_1077 | -
MNXR55888_i: 2'-Deoxyguanosine 5'-diphosphate:oxidized-thioredoxin 2'-oxidoreductase | thioredoxin + GDP(2-) <-> thioredoxin disulfide + H2O + dGDP | intracellular | 1.17.4.1 | Trebr_0369 or Trebr_0370 or MetaCyc_GHVD_373_MONOMER | -
MNXR55762_i: ATP:dGDP phosphotransferase | H(+) + ATP + dGDP <-> dGTP(3-) + ADP | intracellular | 2.7.4.6 | Trebr_1077 or Trebr_1118 or MetaCyc_GHVD_1099_MONOMER | -
MNXR4647_i: 2'-Deoxyguanosine 5'-triphosphate:oxydized-thioredoxin 2'-oxidoreductase | thioredoxin + GTP <-> thioredoxin disulfide + H2O + dGTP(3-) | intracellular | 1.17.4.2 | Trebr_1196 | -
MNXR14583_i: Deoxyguanosine 5'-triphosphate:DNA deoxynucleotidyltransferase (DNA-directed) | diphosphate(3-) + DNA <-> dGTP(3-) + DNA | intracellular | 2.7.7.7 | Trebr_0002 or Trebr_0797 or Trebr_1153 or Trebr_1593 or Trebr_2076 or Trebr_2129 | -
MNXR3905_i: dGTP triphosphohydrolase | H2O + dGTP(3-) <-> H(+) + triphosphate(4-) + 2'-deoxyguanosine | intracellular | 3.1.5.1 | Trebr_0502 | -
MNXR4525_i: Deoxyguanosine:orthophosphate ribosyltransferase | guanine + 2-deoxy-alpha-D-ribose 1-phosphate(2-) <-> 2'-deoxyguanosine + phosphate | intracellular | 2.4.2.1, 2.4.2.4 | Trebr_1892 or Trebr_1990 | -
MNXR3881_i: 2'-Deoxyguanosine 5'-monophosphate phosphohydrolase | H2O + dGMP(2-) <-> 2'-deoxyguanosine + phosphate | intracellular | 3.1.3.2, 3.1.3.31, 3.1.3.5, 3.1.3.6, 3.6.1.11 | Trebr_0065 or Trebr_1203 or Trebr_2434 | -
MNXR1527_i: ATP:deoxyguanosine 5'-phosphotransferase | H(+) + dGMP(2-) + ADP <-> ATP + 2'-deoxyguanosine | intracellular | 2.7.1.113, 2.7.1.74 | Trebr_0065 or Trebr_1203 or Trebr_2434 | -
MNXR3894_i: 2'-Deoxyguanosine 5'-triphosphate diphosphohydrolase | H2O + dGTP(3-) <-> H(+) + diphosphate(3-) + dGMP(2-) | intracellular | 3.5.4.25, 3.6.1.-, 3.6.1.19, 3.6.1.23, 3.6.1.55, 3.6.1.56 | Trebr_1542 | -
MNXR55597_i: 5-phosphoribosylamine:diphosphate phospho-alpha-D-ribosyltransferase (glutamate-amidating) | H2O + L-glutamine zwitterion + 5-phosphoribosyl diphosphate <-> diphosphate(3-) + 5-phosphonato-D-ribosylaminium(1-) + L-glutamate | intracellular | 2.4.2.14 | Trebr_0654 or MetaCyc_GHVD_667_MONOMER | -
MNXR32727_i: Xanthosine-5'-phosphate:L-glutamine amido-ligase (AMP-forming) | H2O + 5'-xanthylate(2-) + ATP + L-glutamine zwitterion <-> 2 H(+) + diphosphate(3-) + GMP(3-) + AMP + L-glutamate | intracellular | 6.3.4.1, 6.3.5.2 | Trebr_1074 or MetaCyc_GHVD_687_MONOMER or MetaCyc_GHVD_1096_MONOMER | -
MNXR55855_i: 5'-Phosphoribosylformylglycinamide:L-glutamine amido-ligase (ADP-forming) | H2O + ATP + L-glutamine zwitterion + N(2)-formyl-N(1)-(5-phospho-D-ribosyl)glycinamide(2-) <-> H(+) + 2-(Formamido)-N1-(5-prime-phosphoribosyl)acetamidine + ADP + L-glutamate + phosphate | intracellular | 6.3.5.3 | Trebr_2138 or MetaCyc_GHVD_2192_MONOMER | -
MNXR55853_i: 2-(Formamido)-N1-(5-phosphoribosyl)acetamidine cyclo-ligase (ADP-forming) | H(+) + ATP + 2-(Formamido)-N1-(5-prime-phosphoribosyl)acetamidine <-> H(+) + 5-amino-1-(5-phosphonato-D-ribosyl)imidazol-3-ium + ADP + phosphate | intracellular | 6.3.3.1 | Trebr_0655 or MetaCyc_GHVD_668_MONOMER | -
MNXR590_i: 5-amino-1-(5-phospho-D-ribosyl)imidazole:carbon-dioxide ligase (ADP-forming) | 2 H(+) + 5-carboxylatoamino-1-(5-O-phosphonato-D-ribosyl)imidazole(3-) + ADP + phosphate <-> ATP + 5-amino-1-(5-phosphonato-D-ribosyl)imidazol-3-ium + bicarbonate | intracellular | 6.3.4.18 | - | -
MNXR592_i: 1-(5-phospho-D-ribosyl)-5-amino-4-imidazolecarboxylate carboxy-lyase | 2 H(+) + 5-amino-1-(5-phosphonato-D-ribosyl)imidazole-4-carboxylate <-> CO(2) + 5-amino-1-(5-phosphonato-D-ribosyl)imidazol-3-ium | intracellular | 4.1.1.21 | MetaCyc_GHVD_665_MONOMER | -
MNXR1064_i: ATP:carbamate phosphotransferase | 2 H(+) + carbamoyl phosphate(2-) + ADP <-> CO(2) + NH4(+) + ATP | intracellular | 2.7.2.2 | - | -
MNXR1403_i: Deoxyadenosine aminohydrolase | H(+) + H2O + 2'-deoxyadenosine <-> NH4(+) + 2'-deoxyinosine | intracellular | 3.5.4.17, 3.5.4.4 | Trebr_0589 or MetaCyc_GHVD_602_MONOMER | -
MNXR4527_i: Deoxyinosine:orthophosphate ribosyltransferase | hypoxanthine + 2-deoxy-alpha-D-ribose 1-phosphate(2-) <-> phosphate + 2'-deoxyinosine | intracellular | 2.4.2.1, 2.4.2.4 | Trebr_1892 or Trebr_1990 | -
MNXR466_i: Adenosine aminohydrolase | H(+) + H2O + adenosine <-> NH4(+) + inosine | intracellular | 3.5.4.4 | Trebr_0589 or MetaCyc_GHVD_602_MONOMER | -
MNXR3873_i: Inosine 5'-monophosphate phosphohydrolase | inosine + phosphate <-> IMP(2-) + H2O | intracellular | 3.1.3.1, 3.1.3.31, 3.1.3.5 | Trebr_0065 or Trebr_1203 or Trebr_2434 | -
MNXR54990_i: IMP:L-aspartate ligase (GDP-forming) | H(+) + IMP(2-) + L-aspartate(1-) + GTP <-> 2 H(+) + GDP(2-) + N(6)-(1,2-dicarboxylatoethyl)-AMP(4-) + phosphate | intracellular | 6.3.4.4 | Trebr_1884 or MetaCyc_GHVD_1932_MONOMER | -
MNXR514_i: N6-(1,2-dicarboxyethyl)AMP AMP-lyase (fumarate-forming) | AMP + fumarate(2-) <-> N(6)-(1,2-dicarboxylatoethyl)-AMP(4-) | intracellular | 4.3.2.2 | Trebr_1674 or MetaCyc_GHVD_1716_MONOMER | -
MNXR59154_i: polyribonucleotide:phosphate guanylyltransferase | A 3'-phosphopolynucleotide + phosphate <-> GDP(2-) + A 3'-phosphopolynucleotide | intracellular | 2.7.7.8 | Trebr_1965 | -
MNXR59152_i: polyribonucleotide:phosphate adenylyltransferase | A 3'-phosphopolynucleotide + phosphate <-> A 3'-phosphopolynucleotide + ADP | intracellular | 2.7.7.8 | Trebr_1965 | -
MNXR59150_i: ATP:polynucleotide adenylyltransferase | ATP + A 3'-phosphopolynucleotide <-> diphosphate(3-) + A 3'-phosphopolynucleotide | intracellular | 2.7.7.19, 2.7.7.48, 2.7.7.6 | Trebr_2270 or Trebr_2300 or Trebr_2301 | -
MNXR59156_i: GTP:RNA guanylyltransferase (DNA-directed) | A 3'-phosphopolynucleotide + GTP <-> diphosphate(3-) + A 3'-phosphopolynucleotide | intracellular | 2.7.7.48, 2.7.7.6 | Trebr_2270 or Trebr_2300 or Trebr_2301 | -
MNXR485_i: ATP diphosphate-lyase (cyclizing; 3',5'-cyclic-AMP-forming) | ATP <-> diphosphate(3-) + 3',5'-cyclic AMP(1-) | intracellular | 4.6.1.1 | Trebr_0643 or MetaCyc_GHVD_438_MONOMER or MetaCyc_GHVD_656_MONOMER or MetaCyc_GHVD_1529_MONOMER | -
MNXR14582_i: Deoxyadenosine 5'-triphosphate:DNA deoxynucleotidyltransferase (DNA-directed) | diphosphate(3-) + DNA <-> dATP + DNA | intracellular | 2.7.7.7 | Trebr_0002 or Trebr_0797 or Trebr_1153 or Trebr_1593 or Trebr_2076 or Trebr_2129 | -
MNXR4645_i: 2'-Deoxyadenosine 5'-triphosphate:oxydized-thioredoxin 2'-oxidoreductase | thioredoxin + ATP <-> thioredoxin disulfide + H2O + dATP | intracellular | 1.17.4.2 | Trebr_1196 | -
MNXR55765_i: ATP:dADP phosphotransferase | ATP + dADP <-> dATP + ADP | intracellular | 2.7.4.6 | Trebr_1077 or Trebr_1118 or MetaCyc_GHVD_1099_MONOMER | -
MNXR59224_i: dATP:pyruvate 2-O-phosphotransferase | pyruvate + dATP <-> H(+) + dADP + phosphoenolpyruvate | intracellular | 2.7.1.40 | Trebr_1118 or Trebr_1077 | -
MNXR55886_i: 2'-Deoxyadenosine 5'-diphosphate:oxidized-thioredoxin 2'-oxidoreductase | thioredoxin + ADP <-> thioredoxin disulfide + H2O + dADP | intracellular | 1.17.4.1 | Trebr_0369 or Trebr_0370 or MetaCyc_GHVD_373_MONOMER or MetaCyc_GHVD_374_MONOMER | -
MNXR55198_i: ATP:dAMP phosphotransferase | dADP + ADP <-> ATP + dAMP | intracellular | 2.7.4.11, 2.7.4.3 | Trebr_0729 | -
MNXR3879_i: 2'-Deoxyadenosine 5'-monophosphate phosphohydrolase | H2O + dAMP <-> 2'-deoxyadenosine + phosphate | intracellular | 3.1.3.5 | Trebr_0065 or Trebr_1203 or Trebr_2434 | -
MNXR4523_i: Deoxyadenosine:orthophosphate ribosyltransferase | adenine + 2-deoxy-alpha-D-ribose 1-phosphate(2-) <-> 2'-deoxyadenosine + phosphate | intracellular | 2.4.2.1, 2.4.2.4 | Trebr_1892 or Trebr_1990 | -
MNXR1405_i: ATP:deoxyadenosine 5'-phosphotransferase | H(+) + dAMP + ADP <-> ATP + 2'-deoxyadenosine | intracellular | 2.7.1.74, 2.7.1.76 | Trebr_0065 or Trebr_1203 or Trebr_2434 | -
MNXR59293_i: dGTP:pyruvate 2-O-phosphotransferase | pyruvate + dGTP(3-) <-> H(+) + dGDP + phosphoenolpyruvate | intracellular | 2.7.1.40 | Trebr_1118 or Trebr_1077 | -
MNXR54984_i: AMP:diphosphate phospho-D-ribosyltransferase | adenine + 5-phosphoribosyl diphosphate <-> diphosphate(3-) + AMP | intracellular | 2.4.2.7, 2.4.2.8 | Trebr_0840 or MetaCyc_GHVD_856_MONOMER | -
MNXR2788_i: Xanthosine-5'-phosphate:ammonia ligase (AMP-forming) | 2 H(+) + diphosphate(3-) + GMP(3-) + AMP <-> NH4(+) + 5'-xanthylate(2-) + ATP | intracellular | 6.3.4.1, 6.3.5.2 | Trebr_1074 or MetaCyc_GHVD_1096_MONOMER | -
MNXR473_i: Adenine aminohydrolase | H(+) + adenine + H2O <-> NH4(+) + hypoxanthine | intracellular | 3.5.4.2 | Trebr_0529 or MetaCyc_GHVD_542_MONOMER | -
MNXR4526_i: inosine:phosphate alpha-D-ribosyltransferase | hypoxanthine + alpha-D-ribose 1-phosphate(2-) <-> inosine + phosphate | intracellular | 2.4.2.1, 2.4.2.15, 2.4.2.44 | Trebr_1892 or Trebr_1990 | -
MNXR3054_i: hypoxanthine:NAD+ oxidoreductase | H2O + hypoxanthine + NAD(+) <-> H(+) + NADH(2-) + 9H-xanthine | intracellular | 1.1.1.204, 1.17.1.4 | MetaCyc_GHVD_1800_MONOMER | -
MNXR3100_i: IMP:NAD+ oxidoreductase | H(+) + NADH(2-) + 5'-xanthylate(2-) <-> IMP(2-) + H2O + NAD(+) | intracellular | 1.1.1.205 | Trebr_1826 or MetaCyc_GHVD_1874_MONOMER | -
MNXR3904_i: Inosine 5'-triphosphate pyrophosphohydrolase | H2O + ITP(3-) <-> H(+) + diphosphate(3-) + IMP(2-) | intracellular | 3.6.1.-, 3.6.1.19, 3.6.1.8 | Trebr_1542 | -
MNXR3099_i: IMP 1,2-hydrolase (decyclizing) | IMP(2-) + H2O <-> 5-formamido-1-(5-phospho-D-ribosyl)imidazole-4-carboxamide(2-) | intracellular | 2.1.2.3, 3.5.4.10 | Trebr_0549 or MetaCyc_GHVD_562_MONOMER | -
MNXR588_i: 10-Formyltetrahydrofolate:5'-phosphoribosyl-5-amino-4-imidazolecarboxamide formyltransferase | 10-formyltetrahydrofolate(2-) + 5-amino-1-(5-phospho-D-ribosyl)imidazole-4-carboxamide(2-) <-> 5-formamido-1-(5-phospho-D-ribosyl)imidazole-4-carboxamide(2-) + (6S)-5,6,7,8-tetrahydrofolate | intracellular | 2.1.2.3 | Trebr_0549 or MetaCyc_GHVD_562_MONOMER | -
MNXR589_i: 5-formaminoimidazole-4-carboxamide-1-beta-D-ribofuranosyl 5'-monophosphate synthetase | ATP + 5-amino-1-(5-phospho-D-ribosyl)imidazole-4-carboxamide(2-) + formate <-> 5-formamido-1-(5-phospho-D-ribosyl)imidazole-4-carboxamide(2-) + ADP + phosphate | intracellular | 6.3.4.- | Trebr_0549 | -
MNXR2551_i: 10-Formyltetrahydrofolate:5'-phosphoribosylglycinamide formyltransferase | H(+) + N(2)-formyl-N(1)-(5-phospho-D-ribosyl)glycinamide(2-) + (6S)-5,6,7,8-tetrahydrofolate <-> 10-formyltetrahydrofolate(2-) + N(1)-(5-phospho-D-ribosyl)glycinamide(1-) | intracellular | 2.1.2.2 | Trebr_0549 or MetaCyc_GHVD_669_MONOMER | -
MNXR4421_i: 5-Phospho-D-ribosylamine:glycine ligase (ADP-forming) | H(+) + N(1)-(5-phospho-D-ribosyl)glycinamide(1-) + ADP + phosphate <-> glycine + ATP + 5-phosphonato-D-ribosylaminium(1-) | intracellular | 6.3.4.13 | Trebr_0401 or MetaCyc_GHVD_406_MONOMER | -
MNXR55640_i: IMP:diphosphate phospho-D-ribosyltransferase | hypoxanthine + 5-phosphoribosyl diphosphate <-> diphosphate(3-) + IMP(2-) | intracellular | 2.4.2.8 | MetaCyc_GHVD_1815_MONOMER | -
MNXR3897_i: GTP diphosphohydrolase (diphosphate-forming) | H2O + GTP <-> H(+) + diphosphate(3-) + GMP(3-) | intracellular | 3.5.4.25, 3.6.1.19, 3.6.1.55, 3.6.1.8, 3.6.1.9 | Trebr_1542 | -
MNXR3882_i: Guanosine 5'-monophosphate phosphohydrolase | guanosine + phosphate <-> GMP(3-) + H2O | intracellular | 3.1.3.1, 3.1.3.2, 3.1.3.25, 3.1.3.31, 3.1.3.5, 3.1.3.6, 3.6.1.11 | Trebr_0065 or Trebr_1203 or Trebr_2434 or MetaCyc_GHVD_1227_MONOMER | -
MNXR55611_i: GMP:diphosphate 5-phospho-alpha-D-ribosyltransferase | guanine + 5-phosphoribosyl diphosphate <-> diphosphate(3-) + GMP(3-) | intracellular | 2.4.2.22, 2.4.2.7, 2.4.2.8 | Trebr_0840 | -
MNXR55568_i: ATP:GMP phosphotransferase | H(+) + GMP(3-) + ATP <-> GDP(2-) + ADP | intracellular | 2.7.4.8 | - | -
MNXR55757_i: ATP:GDP phosphotransferase | H(+) + GTP + ADP <-> ATP + GDP(2-) | intracellular | 2.7.4.6, 2.7.4.8 | Trebr_1077 or Trebr_1118 or MetaCyc_GHVD_1099_MONOMER | -
MNXR55786_i: GTP phosphohydrolase | H(+) + H2O + GTP <-> H(+) + GDP(2-) + phosphate | intracellular | 3.6.1.15, 3.6.1.3, 3.6.1.5, 3.6.5.-, 3.6.5.1, 3.6.5.2, 3.6.5.3, 3.6.5.4, 3.6.5.5, 3.6.5.6, 3.6.5.n1 | MetaCyc_GHVD_1417_MONOMER | -
MNXR55843_i: guanosine-3',5'-bis(diphosphate) 3'-diphosphohydrolase | H(+) + guanosine 3',5'-bis(diphosphate) + H2O <-> diphosphate(3-) + GDP(2-) | intracellular | 3.1.7.2 | MetaCyc_GHVD_2163_MONOMER | -
MNXR3896_i: XTP pyrophosphohydrolase | H(+) + diphosphate(3-) + 5'-xanthylate(2-) <-> XTP(3-) + H2O | intracellular | 3.6.1.-, 3.6.1.19 | Trebr_1542 | -
MNXR55792_i: 2'-Deoxyinosine-5'-triphosphate pyrophosphohydrolase | dITP + H2O <-> H(+) + diphosphate(3-) + dIMP | intracellular | 3.6.1.-, 3.6.1.19 | Trebr_1542 | -
MNXR2843_i: GTP diphosphate-lyase (cyclizing; 3',5'-cyclic-GMP-forming) | diphosphate(3-) + 3',5'-cyclic GMP(1-) <-> GTP | intracellular | 4.6.1.1, 4.6.1.2 | Trebr_0643 or MetaCyc_GHVD_438_MONOMER or MetaCyc_GHVD_1529_MONOMER | -
MNXR54985_i: 1-(5'-Phosphoribosyl)-5-amino-4-imidazolecarboxamide:pyrophosphate phosphoribosyltransferase | 5-phosphoribosyl diphosphate + 5-amino-4-imidazolecarboxyamide <-> diphosphate(3-) + 5-amino-1-(5-phospho-D-ribosyl)imidazole-4-carboxamide(2-) | intracellular | 2.4.2.7 | Trebr_0840 | -
MNXR515_i: 1-(5'-Phosphoribosyl)-5-amino-4-(N-succinocarboxamide)-imidazole AMP-lyase | (2S)-2-[5-amino-1-(5-O-phosphonato-beta-D-ribosyl)imidazole-4-carboxamido]succinate <-> 5-amino-1-(5-phospho-D-ribosyl)imidazole-4-carboxamide(2-) + fumarate(2-) | intracellular | 4.3.2.2 | Trebr_1674 or MetaCyc_GHVD_1716_MONOMER | -
MNXR56050_i: XMP:pyrophosphate phosphoribosyltransferase | 9H-xanthine + 5-phosphoribosyl diphosphate <-> diphosphate(3-) + 5'-xanthylate(2-) | intracellular | 2.4.2.22, 2.4.2.8 | - | -
MNXR3872_i: Xanthosine 5'-phosphate phosphohydrolase | H2O + 5'-xanthylate(2-) <-> xanthosine + phosphate | intracellular | 3.1.3.5 | Trebr_0065 or Trebr_1203 or Trebr_2434 | -
MNXR4528_i: Xanthosine:orthophosphate ribosyltransferase | 9H-xanthine + alpha-D-ribose 1-phosphate(2-) <-> xanthosine + phosphate | intracellular | 2.4.2.-, 2.4.2.1 | Trebr_1892 or Trebr_1990 or MetaCyc_GHVD_1940_MONOMER or MetaCyc_GHVD_2039_MONOMER | -
MNXR2844_i: Guanine aminohydrolase | H(+) + H2O + guanine <-> NH4(+) + 9H-xanthine | intracellular | 3.5.4.3 | - | -
MNXR55861_i: ATP:D-ribose-5-phosphate diphosphotransferase | H(+) + AMP + 5-phosphoribosyl diphosphate <-> ATP + D-ribose 5-phosphate | intracellular | 2.7.6.1 | Trebr_1111 or MetaCyc_GHVD_1134_MONOMER | -
MNXR55844_i: D-Ribose 1,5-phosphomutase | alpha-D-ribose 1-phosphate(2-) <-> D-ribose 5-phosphate | intracellular | 5.4.2.2, 5.4.2.7 | Trebr_0062 or Trebr_1592 or MetaCyc_GHVD_62_MONOMER | -
MNXR4425_i: 1-(5-Phosphoribosyl)-5-amino-4-carboxyimidazole:L-aspartate ligase (ADP-forming) | H(+) + (2S)-2-[5-amino-1-(5-O-phosphonato-beta-D-ribosyl)imidazole-4-carboxamido]succinate + ADP + phosphate <-> ATP + L-aspartate(1-) + 5-amino-1-(5-phosphonato-D-ribosyl)imidazole-4-carboxylate | intracellular | 6.3.2.6 | Trebr_0653 or MetaCyc_GHVD_666_MONOMER | -
MNXR591_i: 5-carboxyamino-1-(5-phospho-D-ribosyl)imidazole carboxymutase | 5-amino-1-(5-phosphonato-D-ribosyl)imidazole-4-carboxylate <-> 5-carboxylatoamino-1-(5-O-phosphonato-D-ribosyl)imidazole(3-) | intracellular | 5.4.99.18 | Trebr_0652 or MetaCyc_GHVD_665_MONOMER | -
MNXR883_i: ATP:ADP phosphatransferase | ATP + ADP <-> ATP + ADP | intracellular | 2.4.2.12, 2.7.4.6, 3.6.4.10 | Trebr_1077 or Trebr_1118 | -
MNXR479_i: ATP:AMP phosphotransferase | AMP + ATP <-> 2 ADP | intracellular | 2.7.4.3 | Trebr_0729 or MetaCyc_GHVD_742_MONOMER | -
MNXR55766_i: ATP:IDP phosphotransferase | H(+) + ATP + IDP <-> ITP(3-) + ADP | intracellular | 2.7.4.6 | Trebr_1077 | -
MNXR55609_i: guanosine 3'-diphosphate 5'-triphosphate 5'-phosphohydrolase | 2 H(+) + guanosine 3',5'-bis(diphosphate) + phosphate <-> H(+) + guanosine 3'-diphosphate 5'-triphosphate + H2O | intracellular | 3.6.1.11, 3.6.1.40 | Trebr_0307 | -
MNXR55610_i: ATP:GTP 3'-diphosphotransferase | H(+) + AMP + guanosine 3'-diphosphate 5'-triphosphate <-> ATP + GTP | intracellular | 2.7.6.5 | Trebr_2113 or MetaCyc_GHVD_2163_MONOMER | -
MNXR55758_i: ATP:dIDP phosphotransferase | dIDP + ATP <-> dITP + ADP | intracellular | 2.7.4.6 | Trebr_1077 | -
MNXR892_i: ATP phosphohydrolase | H2O + ATP <-> H(+) + ADP + phosphate | intracellular | 3.6.3.6 | Trebr_1183 or Trebr_1185 or Trebr_1186 or Trebr_1187 or Trebr_1188 or Trebr_1189 or Trebr_1696 or Trebr_1697 or Trebr_1698 or Trebr_1699 or Trebr_1700 or Trebr_1701 or Trebr_1702 or Trebr_1703 or MetaCyc_GHVD_512_MONOMER or MetaCyc_GHVD_1814_MONOMER or MetaCyc_GHVD_2148_MONOMER or MetaCyc_GHVD_1582_MONOMER | -
MNXR486_i: ATP:adenosine 5'-phosphotransferase | H(+) + AMP + ADP <-> adenosine + ATP | intracellular | 2.7.1.20, 2.7.1.74 | Trebr_0065 or Trebr_1203 or Trebr_2434 | -
MNXR3880_i: Adenosine 5'-monophosphate phosphohydrolase | adenosine + phosphate <-> AMP + H2O | intracellular | 3.1.3.1, 3.1.3.2, 3.1.3.31, 3.1.3.5, 3.1.3.6, 3.6.1.11, 3.6.1.5, 3.6.1.9 | Trebr_0065 or Trebr_1203 or Trebr_2434 | -
MNXR4522_i: Adenosine:phosphate alpha-D-ribosyltransferase | adenosine + phosphate <-> adenine + alpha-D-ribose 1-phosphate(2-) | intracellular | 2.4.2.1, 2.4.2.28 | Trebr_1892 or Trebr_1990 | -
MNXR56080_i: Adenosine ribohydrolase | H2O + adenosine <-> adenine + beta-D-ribose | intracellular | 3.2.2.1, 3.2.2.7, 3.2.2.8 | Trebr_1892 or Trebr_1990 | -
MNXR4524_i: guanosine:phosphate alpha-D-ribosyltransferase | guanine + alpha-D-ribose 1-phosphate(2-) <-> guanosine + phosphate | intracellular | 2.4.2.1, 2.4.2.15 | Trebr_1892 or Trebr_1990 or MetaCyc_GHVD_1940_MONOMER or MetaCyc_GHVD_2039_MONOMER | -